A KEGG organism pathway
Organism: Sphingomonas degradans CJ20
Genes are placed on KEGG's reference pathway by orthology. The organism may not use every step.
Only part of this genome's gene assignments is listed here.

## Reactions
Acetyl-[acyl-carrier protein] + Malonyl-[acyl-carrier protein] => Acetoacetyl-[acp]. Acetyl-[acyl-carrier protein] + Malonyl-[acyl-carrier protein] <=> Acetoacetyl-[acp] + CO2 + Acyl-carrier protein (R04355, EC 2.3.1.179). Catalysed by 3-oxoacyl-[acyl-carrier-protein] synthase II: fabF (ACG3SL_05600).
Butyryl-[acp] + Malonyl-[acyl-carrier protein] => 3-Oxohexanoyl-[acp]. Butyryl-[acp] + Malonyl-[acyl-carrier protein] <=> 3-Oxohexanoyl-[acp] + CO2 + Acyl-carrier protein (R04952, EC 2.3.1.179). Catalysed by 3-oxoacyl-[acyl-carrier-protein] synthase II: fabF.
Hexanoyl-[acp] + Malonyl-[acyl-carrier protein] => 3-Oxooctanoyl-[acp]. Hexanoyl-[acp] + Malonyl-[acyl-carrier protein] <=> 3-Oxooctanoyl-[acp] + CO2 + Acyl-carrier protein (R04957, EC 2.3.1.179). Catalysed by 3-oxoacyl-[acyl-carrier-protein] synthase II: fabF.
Octanoyl-[acp] + Malonyl-[acyl-carrier protein] => 3-Oxodecanoyl-[acp]. Octanoyl-[acp] + Malonyl-[acyl-carrier protein] <=> 3-Oxodecanoyl-[acp] + CO2 + Acyl-carrier protein (R04960, EC 2.3.1.179). Catalysed by 3-oxoacyl-[acyl-carrier-protein] synthase II: fabF.
Decanoyl-[acp] + Malonyl-[acyl-carrier protein] => 3-Oxododecanoyl-[acp]. Decanoyl-[acp] + Malonyl-[acyl-carrier protein] <=> 3-Oxododecanoyl-[acp] + CO2 + Acyl-carrier protein (R04963, EC 2.3.1.179). Catalysed by 3-oxoacyl-[acyl-carrier-protein] synthase II: fabF.
Dodecanoyl-[acyl-carrier protein] + Malonyl-[acyl-carrier protein] => 3-Oxotetradecanoyl-[acp]. Dodecanoyl-[acyl-carrier protein] + Malonyl-[acyl-carrier protein] <=> 3-Oxotetradecanoyl-[acp] + CO2 + Acyl-carrier protein (R04726, EC 2.3.1.179). Catalysed by 3-oxoacyl-[acyl-carrier-protein] synthase II: fabF.
Tetradecanoyl-[acp] + Malonyl-[acyl-carrier protein] => 3-Oxohexadecanoyl-[acp]. Tetradecanoyl-[acp] + Malonyl-[acyl-carrier protein] <=> 3-Oxohexadecanoyl-[acp] + CO2 + Acyl-carrier protein (R04968, EC 2.3.1.179). Catalysed by 3-oxoacyl-[acyl-carrier-protein] synthase II: fabF.
Acetyl-CoA => Malonyl-CoA. ATP + Acetyl-CoA + HCO3- <=> ADP + Orthophosphate + Malonyl-CoA (R00742, EC 6.4.1.2). Catalysed by acetyl-CoA carboxylase, biotin carboxylase subunit: accC (ACG3SL_13835).
Hexadecanoyl-[acp] => 3-Oxostearoyl-[acp]. Hexadecanoyl-[acp] + Malonyl-[acyl-carrier protein] <=> 3-Oxostearoyl-[acp] + Acyl-carrier protein + CO2 (R07762, EC 2.3.1.179). Catalysed by 3-oxoacyl-[acyl-carrier-protein] synthase II: fabF.

Name of this pathway: Fatty acid metabolism - Sphingomonas degradans CJ20
KEGG pathway sder01212
Class: Pathway map
